Protein export - Thermus thermophilus SG0.5JP17-16
KEGG pathway tts03060
Organism: Thermus thermophilus SG0.5JP17-16 (Prokaryotes > Bacteria > Deinococcota > Thermus)
The steps and any description are KEGG's general ones. This genome's genes are matched to them by orthology.
Class: Genetic Information Processing > Folding, sorting and degradation

The protein export is the active transport of proteins from the cytoplasm to the exterior of the cell, or to the periplasmic compartment in Gram-negative bacteria. The sec dependent pathway is the general protein export system that transports newly synthesized proteins into or across the cell membrane. The translocation channel is formed from a conserved trimeric membrane protein complex, called the Sec61/SecY complex. The twin-arginine translocation (Tat) pathway is another protein transport system that transports folded proteins in bacteria, archaea, and chloroplasts. Many Tat systems comprise three functionally different membrane proteins, TatA, TatB, and TatC, but TatA and TatE seem to have overlapping functions, with TatA having by far the more important role.

## Genes
  Ththe16_1690: preprotein translocase, SecY subunit [K03076]
  Ththe16_0135: preprotein translocase, SecE subunit [K03073]
  Ththe16_1801: preprotein translocase, SecG subunit [K03075]
  Ththe16_0706: protein-export membrane protein SecD [K12257]
  Ththe16_0444: Membrane protein oxaA [K03217]
  Ththe16_1265: Protein translocase subunit secA [K03070; EC 7.4.2.8]
  Ththe16_1048: signal recognition particle protein [K03106; EC 3.6.5.4]
  ffs (Ththe16_R0051): SRP RNA; RNA component of signal recognition particle [K01983]
  Ththe16_0437: signal recognition particle-docking protein FtsY [K03110]
  Ththe16_0386: twin-arginine translocation protein, TatA/E family subunit [K03116]
  Ththe16_0633: Sec-independent protein translocase protein tatA/E-like protein [K03116]
  Ththe16_0387: Sec-independent protein translocase, TatC subunit [K03118]
  Ththe16_1378: signal peptidase I [K03100; EC 3.4.21.89]
  Ththe16_0344: Lipoprotein signal peptidase [K03101; EC 3.4.23.36]
